Cardiolipin Biosynthesis CL(i-15:0/17:0/i-21:0/24:0) (SMP0237786)

Organism: Homo sapiens
Category: Metabolite Pathway / Metabolic

Description:
Cardiolipin (CL) is an important component of the inner mitochondrial membrane where it constitutes about 20% of the total lipid composition. It is essential for the optimal function of numerous enzymes that are involved in mitochondrial energy metabolism (Wikipedia). Cardiolipin biosynthesis occurs mainly in the mitochondria, but there also exists an alternative synthesis route for CDP-diacylglycerol that takes place in the endoplasmic reticulum. This second route may supplement this pathway. All membrane-localized enzymes are coloured dark green in the image. First, dihydroxyacetone phosphate (or glycerone phosphate) from glycolysis is used by the cytosolic enzyme glycerol-3-phosphate dehydrogenase [NAD(+)] to synthesize sn-glycerol 3-phosphate. Second, the mitochondrial outer membrane enzyme glycerol-3-phosphate acyltransferase esterifies an acyl-group to the sn-1 position of sn-glycerol 3-phosphate to form 1-acyl-sn-glycerol 3-phosphate (lysophosphatidic acid or LPA). Third, the enzyme 1-acyl-sn-glycerol-3-phosphate acyltransferase converts LPA into phosphatidic acid (PA or 1,2-diacyl-sn-glycerol 3-phosphate) by esterifying an acyl-group to the sn-2 position of the glycerol backbone. PA is then transferred to the inner mitochondrial membrane to continue cardiolipin synthesis. Fourth, magnesium-dependent phosphatidate cytidylyltransferase catalyzes the conversion of PA into CDP-diacylglycerol. Fifth, CDP-diacylglycerol--glycerol-3-phosphate 3-phosphatidyltransferase synthesizes phosphatidylglycerophosphate (PGP). Sixth, phosphatidylglycerophosphatase and protein-tyrosine phosphatase dephosphorylates PGP to form phosphatidylglycerol (PG). Last, cardiolipin synthase catalyzes the synthesis of cardiolipin by transferring a phosphatidyl group from a second CDP-diacylglycerol to PG. It requires a divalent metal cation cofactor.

Reactions among these elements:
1. Dihydroxyacetone phosphate + NADH => Glycerol 3-phosphate + NAD; catalysed by Glycerol-3-phosphate dehydrogenase [NAD(+)], cytoplasmic (GPD1)
2. Isopentadecanoyl-CoA + Glycerol 3-phosphate => Coenzyme A + LysoPA(i-15:0/0:0); catalysed by Glycerol-3-phosphate acyltransferase

Proteins:
Glycerol-3-phosphate dehydrogenase [NAD(+)], cytoplasmic (GPD1, P21695); 1-Acyl-sn-glycerol-3-phosphate acyltransferase epsilon (AGPAT5, Q9NUQ2); Phosphatidate cytidylyltransferase 2 (CDS2, O95674); CDP-diacylglycerol--glycerol-3-phosphate 3-phosphatidyltransferase, mitochondrial (PGS1, Q32NB8); Phosphatidylglycerophosphatase and protein-tyrosine phosphatase 1 (PTPMT1, Q8WUK0); Cardiolipin synthase (CRLS1, Q9UJA2); Glycerol-3-phosphate acyltransferase

Genes in the diagram:
GPAM

Metabolites:
Coenzyme A; Cytidine monophosphate; Cytidine triphosphate; Dihydroxyacetone phosphate; Glycerol 3-phosphate; Heptadecanoyl-CoA; Hydrogen Ion; Isopentadecanoyl-CoA; LysoPA(i-15:0/0:0); NAD; NADH; PG(16:0/16:0); Phosphate; Pyrophosphate; Water

References:
PMID 16678169, PMID 21173190, PMID 22409430, PMID 16460752, PMID 24549054, PMID 7772607, PMID 14702039, PMID 17974005